output_orthofinder_from_ec042 (PaulineGHG/aucomana): lipid IVA biosynthesis (2,3-diamino-2,3-dideoxy-D-glucopyranose-containing)
Organism: an organism or community that the file does not name
4 reactions and 5 genes.

- a (3R)-3-hydroxydodecanoyl-[acp] + UDP-3-N-[(3R)-3-hydroxyhexanoyl]-α-3-amino-3-deoxy-D-glucosamine -> UDP-2-N-[(3R)-3-hydroxydodecanoyl]-3-N-[(3R)-3-hydroxyhexanoyl]-α-3-amino-3-deoxy-D-glucosamine + a soluble [acyl-carrier protein] + H+ in the cytosol. UDP-3-O-[3-hydroxymyristoyl] glucosamine N-acyltransferase, encoded by ECIAI1_0179 and ECIAI1_1936.
- UDP-2-N-[(3R)-3-hydroxydodecanoyl]-3-N-[(3R)-3-hydroxyhexanoyl]-α-3-amino-3-deoxy-D-glucosamine + H2O -> lipid X (Brucella) + UMP + 2 H+ in the cytosol. UDP-2,3-diacylglucosamine hydrolase, encoded by ECIAI1_0526.
- lipid X (Brucella) + UDP-2-N-[(3R)-3-hydroxydodecanoyl]-3-N-[(3R)-3-hydroxyhexanoyl]-α-3-amino-3-deoxy-D-glucosamine -> dephospho-lipid IVA (Brucella) + UDP + H+ in the cytosol. lipid-A-disaccharide synthase, encoded by ECIAI1_0182.
- dephospho-lipid IVA (Brucella) + ATP -> lipid IVA (Brucella) + ADP + H+ in the cytosol. tetraacyldisaccharide 4'-kinase (lipid A 4'-kinase), encoded by ECIAI1_0956.

Genes: ECIAI1_0179, ECIAI1_1936, ECIAI1_0526, ECIAI1_0182, ECIAI1_0956